# Cardiolipin Biosynthesis CL(15:0/i-15:0/i-22:0/24:0) (SMP0663614)

Organism: Rattus norvegicus
Category: Metabolite Pathway / Metabolic
Propagated by homology from SMP0223101

## Summary
Cardiolipin (CL) is an important component of the inner mitochondrial membrane where it constitutes about 20% of the total lipid composition. It is essential for the optimal function of numerous enzymes that are involved in mitochondrial energy metabolism (Wikipedia). Cardiolipin biosynthesis occurs mainly in the mitochondria, but there also exists an alternative synthesis route for CDP-diacylglycerol that takes place in the endoplasmic reticulum. This second route may supplement this pathway. All membrane-localized enzymes are coloured dark green in the image. First, dihydroxyacetone phosphate (or glycerone phosphate) from glycolysis is used by the cytosolic enzyme glycerol-3-phosphate dehydrogenase [NAD(+)] to synthesize sn-glycerol 3-phosphate. Second, the mitochondrial outer membrane enzyme glycerol-3-phosphate acyltransferase esterifies an acyl-group to the sn-1 position of sn-glycerol 3-phosphate to form 1-acyl-sn-glycerol 3-phosphate (lysophosphatidic acid or LPA). Third, the enzyme 1-acyl-sn-glycerol-3-phosphate acyltransferase converts LPA into phosphatidic acid (PA or 1,2-diacyl-sn-glycerol 3-phosphate) by esterifying an acyl-group to the sn-2 position of the glycerol backbone. PA is then transferred to the inner mitochondrial membrane to continue cardiolipin synthesis. Fourth, magnesium-dependent phosphatidate cytidylyltransferase catalyzes the conversion of PA into CDP-diacylglycerol. Fifth, CDP-diacylglycerol--glycerol-3-phosphate 3-phosphatidyltransferase synthesizes phosphatidylglycerophosphate (PGP). Sixth, phosphatidylglycerophosphatase and protein-tyrosine phosphatase dephosphorylates PGP to form phosphatidylglycerol (PG). Last, cardiolipin synthase catalyzes the synthesis of cardiolipin by transferring a phosphatidyl group from a second CDP-diacylglycerol to PG. It requires a divalent metal cation cofactor.

## References
PMID 15057822, PMID 22673903, PMID 15489334, PMID 15632090